One subsystem of AGORA 1.03 Atopobium minutum 10063974, a genome-scale metabolic model of Atopobium minutum 10063974: 5 reactions and 7 genes.

1. L-arabinose isomerase, EC 5.3.1.4, 5.3.1.5
   L-arabinose ⇌ L-Ribulose  (cytosol)
   Genes: g.32451.CDS.763

2. L-ribulose-5-phosphate 3-epimerase
   L-Ribulose 5-phosphate ⇌ L-Xylulose 5-phosphate  (cytosol)
   Genes: 997872.3.peg.870

3. L-ribulose-phosphate 4-epimerase, EC 5.1.3.4
   L-Ribulose 5-phosphate ⇌ D-xylulose 5-phosphate(2-)  (cytosol)
   Genes: g.32451.CDS.1517 or g.32451.CDS.1052 or g.32451.CDS.462

4. Rhamnulose-1-phosphate aldolase (xylulose-1-phosphate)
   L-Xylulose 1-phosphate → Dihydroxyacetone phosphate + glycolaldehyde  (cytosol)
   Genes: g.32451.CDS.1259

5. xylose isomerase, EC 5.3.1.5
   aldehydo-D-xylose ⇌ D-xylulose  (cytosol)
   Genes: g.32451.CDS.776

Subsystem: Pentose and glucuronate interconversions